One subsystem of AGORA2 Escherichia coli DEC7D, a genome-scale metabolic model of Escherichia coli DEC7D, version 2.01: 32 reactions and 39 genes.

reaction | equation | compartment | EC | gene rule | PMID
acyl-CoA dehydrogenase (Isobutiryl-CoA) | 2 isobutyryl-CoA(4-) + O2 → 2 2-Methylprop-2-enoyl-CoA + 2 H2O | cytosol | 1.3.8.1 | BC04_RS16415 | -
(2S)-alpha-Leucine 2,3-aminomutase | L-leucine ⇌ (3R)-beta-Leucine | cytosol | - | BC04_RS11985 | -
dihydroxy-acid dehydratase (2,3-dihydroxy-3-methylbutanoate) | (R)-2,3-Dihydroxy-3-methylbutanoate → 3-methyl-2-oxobutanoate + H2O | cytosol | 4.2.1.9 | 868168.3.4544.peg | -
3-methyl-2-oxobutanoate synthase | 3-Carboxy-3-hydroxy-4-methylpentanoate + CoA + H+ ⇌ 3-methyl-2-oxobutanoate + Acetyl-CoA + H2O | cytosol | 2.3.3.13, 4.1.3.12 | 868168.3.250.peg | -
Valine Transaminase | 2-Oxoglutarate + L-valine ⇌ 3-methyl-2-oxobutanoate + L-glutamate | cytosol | 2.6.1.42, 2.6.1.6 | 868168.3.4543_18.peg | -
Valine-pyruvate aminotransferase, reversible | Pyruvate + L-valine ⇌ 3-methyl-2-oxobutanoate + L-alanine | cytosol | 2.6.1.66 | 868168.3.4244.peg | -
Isoleucine Transaminase | 2-Oxoglutarate + L-isoleucine ⇌ 3-methyl-2-oxopentanoate + L-glutamate | cytosol | 2.6.1.42 | 868168.3.4543_18.peg | -
2-oxoisovalerate dehydrogenase (acylating; 3-methyl-2-oxopentanoate) | 3-methyl-2-oxopentanoate + CoA + NAD+ → 2-methylbutanoyl-CoA(4-) + CO2 + NADH | cytosol | 1.2.1.25 | - | -
(S)-2-methylbutanoyl-CoA:oxygen 2,3-oxidoreductase | 2 2-methylbutanoyl-CoA(4-) + O2 → 2 2-methylcrotonoyl-CoA(4-) + 2 H2O | cytosol | 1.3.8.1 | BC04_RS16415 | -
Leucine Transaminase | 2-Oxoglutarate + L-leucine ⇌ 4-methyl-2-oxopentanoate + L-glutamate | cytosol | 2.6.1.42, 2.6.1.6, 2.6.1.67 | 868168.3.4543_18.peg | -
2-oxoisovalerate dehydrogenase (acylating; 4-methyl-2-oxopentaoate) | 4-methyl-2-oxopentanoate + CoA + NAD+ ⇌ CO2 + Isovaleryl-CoA + NADH | cytosol | 1.2.1.25 | - | -
3 hydroxyisobutyrate dehydrogenase | 3-hydroxy-2-methylpropanoate + NAD+ → 2-methyl-3-oxopropanoate + H+ + NADH | cytosol | 1.1.1.31 | BC04_RS03135 or BC04_RS11635 | -
(2R,3S)-3-methylmalate:NAD+ oxidoreductase | D-erythro-3-Methylmalate + NAD+ → 2-Oxobutanoate + CO2 + NADH | cytosol | - | 868168.3.249.peg | -
(S)-2-Aceto-2-hydroxybutanoate pyruvate-lyase (carboxylating) | 2-Oxobutanoate + Hydroxy ethyl Thiamin diphosphate ⇌ (S)-2-Aceto-2-hydroxybutanoate + Thiamine diphosphate | cytosol | 2.2.1.6 | 868168.3.253_6.peg or 868168.3.254_7.peg or 868168.3.4412_7.peg or 868168.3.4413_6.peg or 868168.3.4541_6.peg or 868168.3.4542_7.peg | -
(S)-2-Aceto-2-hydroxybutanoate isomerase | (S)-2-Aceto-2-hydroxybutanoate ⇌ (R)-3-Hydroxy-3-methyl-2-oxopentanoate | cytosol | 1.1.1.86, 5.4.99.3 | (BC04_RS03475 or WP_000024951.1) or (WP_000024951.1 or BC04_RS03475) | -
(R)-2,3-Dihydroxy-3-methylpentanoate:NADP+ oxidoreductase | (R)-2,3-Dihydroxy-3-methylpentanoate + NADP+ ⇌ (R)-3-Hydroxy-3-methyl-2-oxopentanoate + H+ + NADPH | cytosol | 1.1.1.86 | (BC04_RS03475 or WP_000024951.1) or (BC04_RS03475 or WP_000024951.1) | -
ketol-acid reductoisomerase (2-Acetolactate) | (S)-2-Aceto-2-hydroxybutanoate + H+ + NADPH ⇌ (R)-2,3-Dihydroxy-3-methylpentanoate + NADP+ | cytosol | 1.1.1.86 | 868168.3.4547.peg | -
Dihydroxy-acid dehydratase (2,3-dihydroxy-3-methylpentanoate) | (R)-2,3-Dihydroxy-3-methylpentanoate → 3-methyl-2-oxopentanoate + H2O | cytosol | 4.2.1.9 | 868168.3.4544.peg | -
pyruvatethiamin diphosphate acetaldehydetransferase | H+ + Pyruvate + Thiamine diphosphate → CO2 + Hydroxy ethyl Thiamin diphosphate | cytosol | 2.2.1.6 | ((BC04_RS23085 or WP_001252744.1 or BC04_RS03500 or BC04_RS04115 or BC04_RS0124190) and (BC04_RS23090 or BC04_RS04110 or BC04_RS03505)) or (WP_000003820.1 or BC04_RS22920) or (WP_000168480.1 or WP_001387298.1) | -
2-Acetolactate pyruvate-lyase (carboxylating) | (S)-2-Acetolactate + Thiamine diphosphate ⇌ Hydroxy ethyl Thiamin diphosphate + Pyruvate | cytosol | 2.2.1.6 | 868168.3.253_6.peg or 868168.3.254_7.peg or 868168.3.4412_7.peg or 868168.3.4413_6.peg or 868168.3.4541_6.peg or 868168.3.4542_7.peg | -
acetolactate synthase | H+ + 2 Pyruvate → (S)-2-Acetolactate + CO2 | cytosol | 2.2.1.6 | WP_000168480.1 or WP_001387298.1 | -
(S)-2-Acetolactate isomerase | (S)-2-Acetolactate ⇌ 2-Oxo-3-hydroxyisovalerate | cytosol | 5.4.99.3, 1.1.1.86 | 868168.3.4547.peg | -
ketol-acid reductoisomerase (2,3-dihydroxy-3-methylbutanoate) | (R)-2,3-Dihydroxy-3-methylbutanoate + NADP+ ⇌ 2-Oxo-3-hydroxyisovalerate + H+ + NADPH | cytosol | 1.1.1.86 | 868168.3.4547.peg | -
ketol-acid reductoisomerase (2,3-dihydroxy-3-methylbutanoate) | (R)-2,3-Dihydroxy-3-methylbutanoate + NADP+ ⇌ (S)-2-Acetolactate + H+ + NADPH | cytosol | 1.1.1.86 | 868168.3.4547.peg | -
Lipoamide synthase | S-Acetyldihydrolipoamide + Thiamine diphosphate → Hydroxy ethyl Thiamin diphosphate + lipoamide | cytosol | 1.2.4.1 | WP_000003820.1 or BC04_RS22920 | -
3-isopropylmalate dehydrogenase (EC 1.1.1.85) | 3-Carboxy-2-hydroxy-4-methylpentanoate + NAD+ ⇌ 3-Carboxy-4-methyl-2-oxopentanoate + H+ + NADH | cytosol | 1.1.1.85 | 868168.3.249.peg | -
2-Oxo-4-methyl-3-carboxypentanoate decarboxylation | 3-Carboxy-4-methyl-2-oxopentanoate + H+ → 4-methyl-2-oxopentanoate + CO2 | cytosol | 1.1.1.85 | - | -
3-isopropylmalate dehydratase | 3-Carboxy-2-hydroxy-4-methylpentanoate ⇌ 2-Isopropylmaleate + H2O | cytosol | 4.2.1.33 | 868168.3.247_16.peg or 868168.3.248_15.peg | -
2-isopropylmalate hydratase | 2-Isopropylmaleate + H2O ⇌ 3-Carboxy-3-hydroxy-4-methylpentanoate | cytosol | 4.2.1.33 | 868168.3.247_16.peg or 868168.3.248_15.peg | -
2-Methylacetyl-CoA thiolase | 2-methylacetoacetyl-CoA(4-) + CoA → Acetyl-CoA + Propanoyl-CoA | cytosol | 2.3.1.16 | WP_000531954.1 or BC04_RS11630 or BC04_RS12180 or WP_000438729.1 or BC04_RS03140 | -
Methylmalonyl Coenzyme A Decarboxylase | H+ + (S)-methylmalonyl-CoA(5-) → CO2 + Propanoyl-CoA | cytosol | 4.1.1.9 | WP_000122080.1 or BC04_RS08160 | -
(2R,3S)-2-methylmalyl-CoA hydro-lyase (2-methylfumaryl-CoA-forming) | L-erythro-3-Methylmalyl-CoA ⇌ H2O + H+ + Mesaconyl-CoA | cytosol | - | BC04_RS03135 or BC04_RS11635 | -

Genes: BC04_RS03475, WP_000024951.1, 868168.3.250.peg, 868168.3.253_6.peg, 868168.3.254_7.peg, 868168.3.4412_7.peg, 868168.3.4413_6.peg, 868168.3.4541_6.peg, 868168.3.4542_7.peg, WP_000168480.1, WP_001387298.1, BC04_RS23085, WP_001252744.1, BC04_RS03500, BC04_RS04115, BC04_RS0124190, BC04_RS23090, BC04_RS04110, BC04_RS03505, WP_000003820.1, BC04_RS22920, BC04_RS16415, 868168.3.4547.peg, BC04_RS11985, 868168.3.4544.peg, BC04_RS03135, BC04_RS11635, 868168.3.4543_18.peg, 868168.3.249.peg, 868168.3.247_16.peg, 868168.3.248_15.peg, WP_000531954.1, BC04_RS11630, BC04_RS12180, WP_000438729.1, BC04_RS03140, WP_000122080.1, BC04_RS08160, 868168.3.4244.peg

Subsystem: Valine, leucine, and isoleucine metabolism